One subsystem of KBase model GCF_000803645.1, a genome-scale metabolic model of Sphingopyxis fribergensis: 18 reactions and 23 genes.
The model file names no subsystems; reactions are grouped by the subsystem or pathway that their identifiers have in BiGG, VMH, KEGG or MetaCyc, so a group may be only a fragment of its pathway.

reaction | equation | compartment | EC | gene rule | PMID
(S)-3-Hydroxyhexadecanoyl-CoA:NAD+ oxidoreductase | NAD + (S)-3-Hydroxyhexadecanoyl-CoA <-> NADH + H+ + 3-Oxopalmitoyl-CoA | cytosol | 1.1.1.211, 1.1.1.35 | SKP52_RS01085 and SKP52_RS22040 and SKP52_RS19090 and SKP52_RS01035 and SKP52_RS19195 | -
myristoyl-CoA:acetylCoA C-myristoyltransferase | Acetyl-CoA + Myristoyl-CoA <-> CoA + 3-Oxopalmitoyl-CoA | cytosol | 2.3.1.155, 2.3.1.16 | SKP52_RS08640 and SKP52_RS10995 and SKP52_RS03030 and SKP52_RS12620 and SKP52_RS02100 | -
Hexanoyl-CoA:acetyl-CoA C-acyltransferase | Acetyl-CoA + Hexanoyl-CoA <-> CoA + 3-Oxooctanoyl-CoA | cytosol | 2.3.1.16 | SKP52_RS08640 and SKP52_RS10995 and SKP52_RS03030 and SKP52_RS12620 and SKP52_RS02100 | -
(S)-Hydroxyoctanoyl-CoA:NAD+ oxidoreductase | NAD + (S)-Hydroxyoctanoyl-CoA <-> NADH + H+ + 3-Oxooctanoyl-CoA | cytosol | 1.1.1.211, 1.1.1.35 | SKP52_RS01085 and SKP52_RS19195 and SKP52_RS19090 and SKP52_RS01035 and SKP52_RS22040 | -
(S)-Hydroxydecanoyl-CoA hydro-lyase | (S)-Hydroxydecanoyl-CoA <-> H2O + (2E)-Decenoyl-CoA | cytosol | 4.2.1.17, 4.2.1.74 | SKP52_RS03955 and SKP52_RS16055 and SKP52_RS11190 and SKP52_RS01035 and SKP52_RS07240 and SKP52_RS00795 and SKP52_RS08660 and SKP52_RS02275 and SKP52_RS16830 and SKP52_RS19195 | -
(S)-3-Hydroxydodecanoyl-CoA hydro-lyase | (S)-3-Hydroxydodecanoyl-CoA <-> H2O + (2E)-Dodecenoyl-CoA | cytosol | 4.2.1.17, 4.2.1.74 | SKP52_RS03955 and SKP52_RS16055 and SKP52_RS01035 and SKP52_RS11190 and SKP52_RS07240 and SKP52_RS00795 and SKP52_RS08660 and SKP52_RS02275 and SKP52_RS16830 and SKP52_RS19195 | -
(S)-3-Hydroxytetradecanoyl-CoA:NAD+ oxidoreductase | NAD + (S)-3-Hydroxytetradecanoyl-CoA <-> NADH + H+ + 3-Oxotetradecanoyl-CoA | cytosol | 1.1.1.211, 1.1.1.35 | SKP52_RS01085 and SKP52_RS22040 and SKP52_RS19090 and SKP52_RS01035 and SKP52_RS19195 | -
Lauroyl-CoA:acetyl-CoA C-acyltransferase | Acetyl-CoA + Lauroyl-CoA <-> CoA + 3-Oxotetradecanoyl-CoA | cytosol | 2.3.1.16 | SKP52_RS08640 and SKP52_RS10995 and SKP52_RS03030 and SKP52_RS12620 and SKP52_RS02100 | -
(S)-3-Hydroxyhexadecanoyl-CoA hydro-lyase | (S)-3-Hydroxyhexadecanoyl-CoA <-> H2O + (2E)-Hexadecenoyl-CoA | cytosol | 4.2.1.17, 4.2.1.74 | SKP52_RS03955 and SKP52_RS16055 and SKP52_RS01035 and SKP52_RS11190 and SKP52_RS07240 and SKP52_RS00795 and SKP52_RS08660 and SKP52_RS02275 and SKP52_RS16830 and SKP52_RS19195 | -
(S)-Hydroxydecanoyl-CoA:NAD+ oxidoreductase | NAD + (S)-Hydroxydecanoyl-CoA <-> NADH + H+ + 3-Oxodecanoyl-CoA | cytosol | 1.1.1.211, 1.1.1.35 | SKP52_RS01085 and SKP52_RS19195 and SKP52_RS19090 and SKP52_RS01035 and SKP52_RS22040 | -
Octanoyl-CoA:acetyl-CoA C-acyltransferase | Acetyl-CoA + Octanoyl-CoA <-> CoA + 3-Oxodecanoyl-CoA | cytosol | 2.3.1.16 | SKP52_RS08640 and SKP52_RS10995 and SKP52_RS03030 and SKP52_RS12620 and SKP52_RS02100 | -
(S)-Hydroxyoctanoyl-CoA hydro-lyase | (S)-Hydroxyoctanoyl-CoA <-> H2O + (2E)-Octenoyl-CoA | cytosol | 4.2.1.17, 4.2.1.74 | SKP52_RS03955 and SKP52_RS16055 and SKP52_RS11190 and SKP52_RS01035 and SKP52_RS07240 and SKP52_RS00795 and SKP52_RS08660 and SKP52_RS02275 and SKP52_RS16830 and SKP52_RS19195 | -
Decanoyl-CoA:acetyl-CoA C-acyltransferase | Acetyl-CoA + Decanoyl-CoA <-> CoA + 3-Oxododecanoyl-CoA | cytosol | 2.3.1.16 | SKP52_RS08640 and SKP52_RS10995 and SKP52_RS03030 and SKP52_RS12620 and SKP52_RS02100 | -
(S)-3-Hydroxydodecanoyl-CoA:NAD+ oxidoreductase | NAD + (S)-3-Hydroxydodecanoyl-CoA <-> NADH + H+ + 3-Oxododecanoyl-CoA | cytosol | 1.1.1.211, 1.1.1.35 | SKP52_RS01085 and SKP52_RS22040 and SKP52_RS19090 and SKP52_RS01035 and SKP52_RS19195 | -
(S)-Hydroxyhexanoyl-CoA:NAD+ oxidoreductase | NAD + (S)-Hydroxyhexanoyl-CoA <-> NADH + H+ + 3-Oxohexanoyl-CoA | cytosol | 1.1.1.211, 1.1.1.35 | SKP52_RS01085 and SKP52_RS22040 and SKP52_RS19090 and SKP52_RS01035 and SKP52_RS19195 | -
butanoyl-CoA:acetyl-CoA C-butanoyltransferase | Acetyl-CoA + Butyryl-CoA <-> CoA + 3-Oxohexanoyl-CoA | cytosol | 2.3.1.16, 2.3.1.9 | (SKP52_RS08640 and SKP52_RS10995 and SKP52_RS03030 and SKP52_RS12620 and SKP52_RS02100) or (SKP52_RS08640 and SKP52_RS10995 and SKP52_RS03030 and SKP52_RS12620 and SKP52_RS12985 and SKP52_RS13365 and SKP52_RS01005 and SKP52_RS02100 and SKP52_RS16060 and SKP52_RS19590) | -
(S)-3-Hydroxytetradecanoyl-CoA hydro-lyase | (S)-3-Hydroxytetradecanoyl-CoA <-> H2O + (2E)-Tetradecenoyl-CoA | cytosol | 4.2.1.17, 4.2.1.74 | SKP52_RS03955 and SKP52_RS16055 and SKP52_RS11190 and SKP52_RS01035 and SKP52_RS07240 and SKP52_RS00795 and SKP52_RS08660 and SKP52_RS02275 and SKP52_RS16830 and SKP52_RS19195 | -
(S)-Hydroxyhexanoyl-CoA hydro-lyase | (S)-Hydroxyhexanoyl-CoA -> H2O + (2E)-Hexenoyl-CoA | cytosol | 4.2.1.-, 4.2.1.17, 4.2.1.74 | - | -

Subsystem: Fatty acid elongation